Phosphatidylethanolamine Biosynthesis PE(22:0/20:1(11Z)) (SMP0015648, PW016520)

Organism: Homo sapiens
Category: Metabolic

Reactions and transport:
1. PC(22:0/20:1(11Z)) + L-Serine => PS(22:0/20:1(11Z)) + Choline; catalyst: Phosphatidylserine synthase 1 (PTDSS1); EC 2.7.8.-
2. PS(22:0/20:1(11Z)) => PE(22:0/20:1(11Z)) + Carbon dioxide; catalyst: Phosphatidylserine decarboxylase proenzyme (PISD)
3. Ethanolamine + Adenosine triphosphate => Adenosine diphosphate + Hydrogen Ion + O-Phosphoethanolamine; catalyst: Choline kinase alpha (CHKA); EC 2.7.1.82
4. Cytidine triphosphate + O-Phosphoethanolamine => CDP-Ethanolamine + Pyrophosphate; catalyst: Ethanolamine-phosphate cytidylyltransferase (PCYT2); EC 2.7.7.14
5. DG(22:0/20:1(11Z)/0:0) + CDP-Ethanolamine => Cytidine monophosphate + PE(22:0/20:1(11Z)); catalyst: Choline/ethanolaminephosphotransferase 1 (CEPT1)

Linked pathways:
Phosphatidylcholine Biosynthesis via PC(22:0/20:1(11Z))

Proteins:
Phosphatidylserine synthase 1 (PTDSS1, P48651); Phosphatidylserine decarboxylase proenzyme (PISD, Q9UG56); Ethanolamine-phosphate cytidylyltransferase (PCYT2, Q99447); Choline/ethanolaminephosphotransferase 1 (CEPT1, Q9Y6K0); Choline kinase alpha (CHKA, P35790)

Metabolites:
Adenosine diphosphate; Adenosine triphosphate; CDP-Ethanolamine; Carbon dioxide; Choline; Cytidine monophosphate; Cytidine triphosphate; DG(22:0/20:1(11Z)/0:0); Ethanolamine; Hydrogen Ion; L-Serine; O-Phosphoethanolamine; PC(22:0/20:1(11Z)); PE(22:0/20:1(11Z)); PS(22:0/20:1(11Z)); Pyrophosphate

Description:
Phosphatidylethanolamines (PE) are a class of phospholipids that incorporate a phosphoric acid headgroup into a diacylglycerol backbone. They are the second most abundant phospholipid in eukaryotic cell membranes, and contrary to phosphatidylcholine, it is concentrated with phosphatidylserine in the cell membrane's inner leaflet. In Homo sapiens, there exist two phosphatidylethanolamine biosynthesis pathways. In the visualization, all enzymes that are dark green in colour are membrane-localized. The first pathway synthesizes phosphatidylethanolamine from ethanolamine via the Kennedy pathway. First, the cytosol-localized enzyme choline/ethanolamine kinase catalyzes the conversion of choline into phosphocholine. Second, choline-phosphate cytidylyltransferase, localized to the endoplasmic reticulum membrane, catalyzes the conversion of phosphocholine to CDP-choline. Last, choline/ethanolaminephosphotransferase catalyzes phosphatidylcholine biosynthesis from CDP-choline. It requires either magnesium or manganese ions as cofactors. Phosphatidylethanolamine is also synthesized from phosphatidylserine at the mitochondrial inner membrane by phosphatidylserine decarboxylase. Phosphatidylserine, itself, is synthesized using a base-exchange reaction with phosphatidylcholine. This reaction is catalyzed by phosphatidylserine synthase which is located in the endoplasmic reticulum membrane.

References:
PMID 22791820, PMID 10893425, PMID 19915674, PMID 1618328, PMID 16554811, PMID 15489334, PMID 9083101, PMID 14702039